CoA synthesis in Olsenella profusa F019501
Subsystem of AGORA 1.03 Olsenella profusa F019501, a genome-scale metabolic model of Olsenella profusa F019501. It holds 10 reactions and 10 genes.

- apoprotein + Coenzyme A => acyl carrier protein + proton + adenosine 3,5-bismonophosphate(4-) in the cytosol. acyl-carrier protein synthase (EC 2.7.8.7), encoded by g.207382.CDS.2198 or g.207382.CDS.1777.
- ATP + (R)-Pantothenate => D-4-Phosphopantothenate + ADP + proton in the cytosol. Pantothenate Kinase (EC 2.7.1.33), encoded by g.207382.CDS.333 or g.207382.CDS.988.
- D-4-Phosphopantothenate + ATP + L-cysteine => N-((R)-4-Phosphopantothenoyl)-L-cysteine + AMP + proton + Diphosphate in the cytosol. Phosphopantothenate-Cysteine Ligase (EC 6.3.2, 6.3.2.5), encoded by g.207382.CDS.45.
- N-((R)-4-Phosphopantothenoyl)-L-cysteine + proton => carbon dioxide + Pantetheine 4-phosphate in the cytosol. Phosphopantothenoylcysteine Decarboxylase (EC 4.1.1.36), encoded by (g.207382.CDS.45 and g.207382.CDS.45) or g.207382.CDS.374.
- ATP + proton + Pantetheine 4-phosphate => Dephospho-CoA + Diphosphate in the cytosol. Phosphopantetheine Adenylyltransferase (Ec 2.7.7.3), encoded by g.207382.CDS.332.
- ATP + Dephospho-CoA => ADP + Coenzyme A + proton in the cytosol. Dephospho Coenzyme A Kinase (EC 2.7.1.24), encoded by g.207382.CDS.1778.
- D-4-Phosphopantothenate + CTP + L-cysteine => N-((R)-4-Phosphopantothenoyl)-L-cysteine + CMP + proton + Diphosphate in the cytosol. (R)-4-Phosphopantothenate:L-Cysteine Ligase Ec:6.3.2.5, encoded by g.207382.CDS.45.
- 2-Dehydropantoate <=> 3-methyl-2-oxobutanoate + formaldehyde in the cytosol. 2 dehydropantoate formaldehyde lyase 3 methyl 2 oxobutanoate forming, encoded by g.207382.CDS.331.
- 3-methyl-2-oxobutanoate + Water + 5,10-Methylenetetrahydrofolate => 2-Dehydropantoate + 5,6,7,8-Tetrahydrofolate in the cytosol. 3-methyl-2-oxobutanoate hydroxymethyltransferase (EC 2.1.2.11), encoded by g.207382.CDS.331.
- 2-Dehydropantoate + proton + Nicotinamide adenine dinucleotide phosphate - reduced <=> Nicotinamide adenine dinucleotide phosphate + (R)-Pantoate in the cytosol. 2 dehydropantoate 2 reductase, encoded by g.207382.CDS.711.